One subsystem of AGORA2 Enterococcus faecalis A 3 1, a genome-scale metabolic model of Enterococcus faecalis A 3 1, version 2.01: 9 reactions and 10 genes.

reaction | equation | compartment | EC | gene rule | PMID
tRNA uracil 4-sulfurtransferase | Adenylyl-[ThiS protein] + S-sulfanylcysteine-[IscS protein] + Nicotinamide adenine dinucleotide phosphate - reduced <=> AMP + HS-[IscS protein] + Nicotinamide adenine dinucleotide phosphate + Thiocarboxy-[ThiS protein] | cytosol | - | 1169246.3.2537_15.peg | -
thiazole phosphate synthesis | ATP + L-cysteine + 1-deoxy-D-xylulose 5-phosphate + L-tyrosine => 4-Hydroxy-benzyl alcohol + 4-Methyl-5-(2-phosphoethyl)-thiazole + L-alanine + AMP + Carbon dioxide + Water + proton + Diphosphate | cytosol | - | unknown genes and (WU1_RS13215 or WU1_RS14590) and unknown genes | -
thiamine-phosphate diphosphorylase | 2-Methyl-4-amino-5-hydroxymethylpyrimidine diphosphate + 4-Methyl-5-(2-phosphoethyl)-thiazole + proton => Diphosphate + Thiamin monophosphate | cytosol | 2.5.1.3 | WU1_RS15570 | -
Thiamine-phosphate diphosphorylase | 2-Methyl-4-amino-5-hydroxymethylpyrimidine diphosphate + 4-Methyl-5-[2-(phosphonooxy)ethyl]-1,3-thiazole-2-carboxylate + 2 proton <=> Carbon dioxide + Diphosphate + Thiamin monophosphate | cytosol | - | 1169246.3.2381_5.peg | -
Thiamin Pyrophosphokinase (Ec 2.7.6.2) | ATP + Thiamin => AMP + proton + Thiamine diphosphate | cytosol | 2.7.6.2 | WU1_RS17740 | -
thiaminase | Water + Thiamin => 4-Amino-5-hydroxymethyl-2-methylpyrimidine + 4-Methyl-5-(2-hydroxyethyl)-thiazole + proton | cytosol | 3.5.99.2 | WU1_RS15525 | -
hydroxymethylpyrimidine kinase (ATP) | 4-Amino-5-hydroxymethyl-2-methylpyrimidine + ATP => 4-Amino-2-methyl-5-phosphomethylpyrimidine + ADP + proton | cytosol | 2.7.1.49 | WU1_RS15565 | -
phosphomethylpyrimidine kinase | 4-Amino-2-methyl-5-phosphomethylpyrimidine + ATP => 2-Methyl-4-amino-5-hydroxymethylpyrimidine diphosphate + ADP | cytosol | 2.7.4.7 | 1169246.3.2380_18.peg | -
hydroxyethylthiazole kinase | 4-Methyl-5-(2-hydroxyethyl)-thiazole + ATP => 4-Methyl-5-(2-phosphoethyl)-thiazole + ADP + proton | cytosol | 2.7.1.50 | WU1_RS15575 | -

Genes: WU1_RS15575, WU1_RS15565, 1169246.3.2380_18.peg, 1169246.3.2537_15.peg, WU1_RS13215, WU1_RS14590, WU1_RS17740, WU1_RS15525, WU1_RS15570, 1169246.3.2381_5.peg

Subsystem: Thiamine metabolism